Cardiolipin Biosynthesis CL(16:0/i-19:0/21:0/25:0) (SMP0209062, PW210755)

Organism: Homo sapiens
Category: Metabolite Pathway / Metabolic

Description:
Cardiolipin (CL) is an important component of the inner mitochondrial membrane where it constitutes about 20% of the total lipid composition. It is essential for the optimal function of numerous enzymes that are involved in mitochondrial energy metabolism (Wikipedia). Cardiolipin biosynthesis occurs mainly in the mitochondria, but there also exists an alternative synthesis route for CDP-diacylglycerol that takes place in the endoplasmic reticulum. This second route may supplement this pathway. All membrane-localized enzymes are coloured dark green in the image. First, dihydroxyacetone phosphate (or glycerone phosphate) from glycolysis is used by the cytosolic enzyme glycerol-3-phosphate dehydrogenase [NAD(+)] to synthesize sn-glycerol 3-phosphate. Second, the mitochondrial outer membrane enzyme glycerol-3-phosphate acyltransferase esterifies an acyl-group to the sn-1 position of sn-glycerol 3-phosphate to form 1-acyl-sn-glycerol 3-phosphate (lysophosphatidic acid or LPA). Third, the enzyme 1-acyl-sn-glycerol-3-phosphate acyltransferase converts LPA into phosphatidic acid (PA or 1,2-diacyl-sn-glycerol 3-phosphate) by esterifying an acyl-group to the sn-2 position of the glycerol backbone. PA is then transferred to the inner mitochondrial membrane to continue cardiolipin synthesis. Fourth, magnesium-dependent phosphatidate cytidylyltransferase catalyzes the conversion of PA into CDP-diacylglycerol. Fifth, CDP-diacylglycerol--glycerol-3-phosphate 3-phosphatidyltransferase synthesizes phosphatidylglycerophosphate (PGP). Sixth, phosphatidylglycerophosphatase and protein-tyrosine phosphatase dephosphorylates PGP to form phosphatidylglycerol (PG). Last, cardiolipin synthase catalyzes the synthesis of cardiolipin by transferring a phosphatidyl group from a second CDP-diacylglycerol to PG. It requires a divalent metal cation cofactor.

References:
PMID 16678169, PMID 21173190, PMID 22409430, PMID 16460752, PMID 24549054, PMID 7772607, PMID 14702039, PMID 17974005